One subsystem of 84110.0 (lanl/friendlyNets), a genome-scale metabolic model of Slackia heliotrinireducens: 15 reactions and 11 genes.
The model file names no subsystems; reactions are grouped by the subsystem or pathway that their identifiers have in BiGG, VMH, KEGG or MetaCyc, so a group may be only a fragment of its pathway.

1. L-arogenate:NADP+ oxidoreductase, EC 1.3.1.78, 1.3.1.79
   Pretyrosine + NADP → L-Tyrosine + NADPH + CO2  (cytosol)
   Genes: VEH00006.1

2. ATP:shikimate 3-phosphotransferase, EC 2.7.1.71
   Shikimate + ATP → 3-phosphoshikimate + ADP + H+  (cytosol)
   Genes: VEG99361.1 or VEG99579.1

3. Phosphoenolpyruvate:3-phosphoshikimate 5-O-(1-carboxyvinyl)-transferase, EC 2.5.1.19
   Phosphoenolpyruvate + 3-phosphoshikimate ⇌ Phosphate + 5-O--1-Carboxyvinyl-3-phosphoshikimate  (cytosol)
   Genes: VEG99906.1

4. 5-O-(1-Carboxyvinyl)-3-phosphoshikimate phosphate-lyase (chorismate-forming), EC 4.2.3.5
   5-O--1-Carboxyvinyl-3-phosphoshikimate → Phosphate + Chorismate  (cytosol)
   Genes: VEH00008.1 or VEG99577.1

5. Chorismate pyruvatemutase, EC 5.4.99.5
   Chorismate → Prephenate  (cytosol)
   Genes: VEH00010.1 or VEH00010.1

6. Prephenate:NAD+ oxidoreductase(decarboxylating), EC 1.3.1.12
   Prephenate + NAD → p-hydroxyphenylpyruvate + NADH + CO2  (cytosol)
   Genes: VEG99906.1

7. prephenate hydro-lyase (decarboxylating; phenylpyruvate-forming), EC 4.2.1.51, 4.2.1.91
   H+ + Prephenate → Phenylpyruvate + H2O + CO2  (cytosol)
   Genes: VEH00010.1 or VEH00010.1

8. Shikimate:NADP+ 3-oxidoreductase, EC 1.1.1.25, 1.1.1.282
   NADP + Shikimate ⇌ 3-Dehydroshikimate + NADPH + H+  (cytosol)
   Genes: VEG99355.1

9. shikimate:NAD+ 3-oxidoreductase, EC 1.1.1.-, 1.1.1.282
   NAD + Shikimate ⇌ NADH + H+ + 3-Dehydroshikimate  (cytosol)
   Genes: VEG99355.1

10. L-quinate:NAD+ 3-oxidoreductase, EC 1.1.1.24, 1.1.1.282
   Quinate + NAD ⇌ NADH + H+ + 5-Dehydroquinate  (cytosol)
   Genes: VEG99355.1

11. 3-Dehydroquinate hydro-lyase, EC 4.2.1.10
   5-Dehydroquinate → H2O + 3-Dehydroshikimate  (cytosol)
   Genes: VEG99354.1

12. L-quinate:NADP+ 3-oxidoreductase, EC 1.1.1.282
   NADP + Quinate ⇌ NADPH + H+ + 5-Dehydroquinate  (cytosol)
   Genes: VEG99355.1

13. Phosphoenolpyruvate:D-erythrose-4-phosphate C-(1-carboxyvinyl)transferase (phosphate hydrolysing, 2-carboxy-2-oxoethyl-forming), EC 2.5.1.54, 4.1.2.15
   H2O + Phosphoenolpyruvate + D-Erythrose4-phosphate → Phosphate + DAHP  (cytosol)
   Genes: VEH00014.1

14. 2-Dehydro-3-deoxy-D-arabino-heptonate 7-phosphate phosphate-lyase (cyclyzing), EC 4.2.3.4
   DAHP → 5-Dehydroquinate + Phosphate  (cytosol)
   Genes: VEH00016.1

15. L-arogenate:NAD+ oxidoreductase, EC 1.3.1.43, 1.3.1.79
   NAD + Pretyrosine → NADH + CO2 + L-Tyrosine  (cytosol)
   Genes: VEH00006.1

Subsystem: Phenylalanine, tyrosine and tryptophan biosynthesis